# Cardiolipin Biosynthesis CL(a-13:0/i-18:0/i-20:0/i-12:0) (SMP0047447, PW048353)

Organism: Homo sapiens
Category: Disease

## Description
Cardiolipin (CL) is an important component of the inner mitochondrial membrane where it constitutes about 20% of the total lipid composition. It is essential for the optimal function of numerous enzymes that are involved in mitochondrial energy metabolism. (Wikipedia) Cardiolipin biosynthesis occurs mainly in the mitochondria, but there also exists an alternative synthesis route for CDP-diacylglycerol that takes place in the endoplasmic reticulum. This second route may supplement this pathway. All membrane-localized enzymes are coloured dark green in the image. First, dihydroxyacetone phosphate (or glycerone phosphate) from glycolysis is used by the cytosolic enzyme glycerol-3-phosphate dehydrogenase [NAD(+)] to synthesize sn-glycerol 3-phosphate. Second, the mitochondrial outer membrane enzyme glycerol-3-phosphate acyltransferase esterifies an acyl-group to the sn-1 position of sn-glycerol 3-phosphate to form 1-acyl-sn-glycerol 3-phosphate (lysophosphatidic acid or LPA). Third, the enzyme 1-acyl-sn-glycerol-3-phosphate acyltransferase converts LPA into phosphatidic acid (PA or 1,2-diacyl-sn-glycerol 3-phosphate) by esterifying an acyl-group to the sn-2 position of the glycerol backbone. PA is then transferred to the inner mitochondrial membrane to continue cardiolipin synthesis. Fourth, magnesium-dependent phosphatidate cytidylyltransferase catalyzes the conversion of PA into CDP-diacylglycerol. Fifth, CDP-diacylglycerol--glycerol-3-phosphate 3-phosphatidyltransferase synthesizes phosphatidylglycerophosphate (PGP). Sixth, phosphatidylglycerophosphatase and protein-tyrosine phosphatase dephosphorylates PGP to form phosphatidylglycerol (PG). Last, cardiolipin synthase catalyzes the synthesis of cardiolipin by transferring a phosphatidyl group from a second CDP-diacylglycerol to PG. It requires a divalent metal cation cofactor. Newly synthesized cardiolipins undergo remodeling, a process carried out by the enzyme tafazzin. A mutated tafazzin gene disrupts this post-synthetic remodeling and causes Barth syndrome (BTHS), an X-linked human disease (PMID: 16973164). BTHS patients seem to lack acyl specificity and consequently, many potential cardiolipin species can exist (PMID: 16226238).

## Steps
1. NADH + Dihydroxyacetone phosphate + Hydrogen Ion => NAD + Glycerol 3-phosphate; enzyme: Glycerol-3-phosphate dehydrogenase [NAD(+)], cytoplasmic (GPD1)
2. Anteisotridecanoyl-CoA + Glycerol 3-phosphate => Coenzyme A + LPA(a-13:0/0:0); enzyme: Glycerol-3-phosphate acyltransferase 1, mitochondrial (GPAM)
3. Isooctadecanoyl-CoA + LPA(a-13:0/0:0) => Coenzyme A + PA(a-13:0/i-18:0); enzyme: 1-acyl-sn-glycerol-3-phosphate acyltransferase epsilon (AGPAT5)
4. Cytidine triphosphate + PA(a-13:0/i-18:0) => CDP-DG(a-13:0/i-18:0) + Pyrophosphate; enzyme: Phosphatidate cytidylyltransferase 2 (CDS2); EC 2.7.7.41
5. CDP-DG(a-13:0/i-18:0) + Glycerol 3-phosphate => Cytidine monophosphate + PGP(a-13:0/i-18:0); enzyme: CDP-diacylglycerol--glycerol-3-phosphate 3-phosphatidyltransferase, mitochondrial (PGS1); EC 2.7.8.5
6. Water + PGP(a-13:0/i-18:0) => PG(a-13:0/i-18:0) + Phosphate; enzyme: Phosphatidylglycerophosphatase and protein-tyrosine phosphatase 1 (PTPMT1)
7. PG(a-13:0/i-18:0) + CDP-DG(i-20:0/i-12:0) => Cytidine monophosphate + CL(a-13:0/i-18:0/i-20:0/i-12:0); enzyme: Cardiolipin synthase (CRLS1)

## Linked pathways
Glycolysis via Dihydroxyacetone phosphate

## Proteins
Phosphatidate cytidylyltransferase 2 (CDS2, O95674); Cardiolipin synthase (CRLS1, Q9UJA2); CDP-diacylglycerol--glycerol-3-phosphate 3-phosphatidyltransferase, mitochondrial (PGS1, Q32NB8); Glycerol-3-phosphate acyltransferase 1, mitochondrial (GPAM, Q9HCL2); Glycerol-3-phosphate dehydrogenase [NAD(+)], cytoplasmic (GPD1, P21695); Phosphatidylglycerophosphatase and protein-tyrosine phosphatase 1 (PTPMT1, Q8WUK0); 1-acyl-sn-glycerol-3-phosphate acyltransferase epsilon (AGPAT5, Q9NUQ2)

## Metabolites
Anteisotridecanoyl-CoA; CDP-DG(a-13:0/i-18:0); CDP-DG(i-20:0/i-12:0); CL(a-13:0/i-18:0/i-20:0/i-12:0); Coenzyme A; Cytidine monophosphate; Cytidine triphosphate; Dihydroxyacetone phosphate; Glycerol 3-phosphate; Hydrogen Ion; Isooctadecanoyl-CoA; LPA(a-13:0/0:0); NAD; NADH; PA(a-13:0/i-18:0); PG(a-13:0/i-18:0); PGP(a-13:0/i-18:0); Phosphate; Pyrophosphate; Water

## References
PMID 16678169, PMID 21173190, PMID 22409430, PMID 18238778, PMID 16460752, PMID 24549054, PMID 7772607, PMID 14702039, PMID 17974005